BOFsensitivity_Yl (jdtibochab/sensitivityAnalysis): Cysteine and methionine metabolism
Organism: an organism or community that the file does not name
10 reactions and 10 genes.

1. 3-sulfinopyruvate hydrolase (spontaneous), chloroplast, EC 3.13.1
   3-Sulfinopyruvate + H2O -> HSO3 + Pyruvate  (chloroplast)

2. 3-sulfinopyruvate hydrolase (spontaneous), mitochondria, EC 3.13.1
   3-Sulfinopyruvate + H2O -> HSO3 + Pyruvate  (mitochondrion)

3. O3-Acetyl-L-serine acetate-lyase (adding hydrogen sulfide), cytosol, EC 2.5.1.47
   O-Acetyl-L-serine + Thiosulfate -> Acetate + H+ + S-Sulfo-L-cysteine  (cytosol)
   Genes: (maker_Scaffold_732-augustus-gene-0.46) or (augustus_masked_Scaffold_13-abinit-gene-0.17) or (maker_Scaffold_1404-augustus-gene-0.24) or (maker_Scaffold_338-augustus-gene-0.67) or (maker_Scaffold_86-augustus-gene-0.117) or (maker_Scaffold_1860-snap-gene-0.39)

4. O3-Acetyl-L-serine acetate-lyase (adding hydrogen sulfide), chloroplast, EC 2.5.1.47
   O-Acetyl-L-serine + Thiosulfate -> Acetate + H+ + S-Sulfo-L-cysteine  (chloroplast)
   Genes: (augustus_masked_Scaffold_13-abinit-gene-0.17) or (maker_Scaffold_1404-augustus-gene-0.24) or (maker_Scaffold_338-augustus-gene-0.67) or (maker_Scaffold_86-augustus-gene-0.117) or (maker_Scaffold_1860-snap-gene-0.39)

5. L-Cysteine:2-oxoglutarate aminotransferase, EC 2.6.1.1, 2.6.1.3
   2-Oxoglutarate + L-Cysteine <-> L-Glutamate + Mercaptopyruvate  (mitochondrion)
   Genes: maker_Scaffold_1084-augustus-gene-0.39

6. 3-Mercaptopyruvate:cyanide sulfurtransferase
   Mercaptopyruvate + sul -> H+ + Pyruvate + Thiosulfate  (mitochondrion)
   Genes: maker_Scaffold_1164-augustus-gene-0.62

7. O3-Acetyl-L-serine acetate-lyase (adding hydrogen sulfide), mitochondria, EC 2.5.1.47
   O-Acetyl-L-serine + Thiosulfate -> Acetate + H+ + S-Sulfo-L-cysteine  (mitochondrion)
   Genes: (augustus_masked_Scaffold_13-abinit-gene-0.17) or (maker_Scaffold_1404-augustus-gene-0.24) or (maker_Scaffold_338-augustus-gene-0.67) or (maker_Scaffold_86-augustus-gene-0.117)

8. O-Succinyl-L-homoserine succinate-lyase (adding cysteine), EC 2.5.1.48
   L-Cysteine + O-Succinyl-L-homoserine -> L-Cystathionine + H+ + Succinate  (chloroplast)
   Genes: maker_Scaffold_1860-snap-gene-0.39

9. O-succinyl-L-homoserine succinate-lyase (adding hydrogen sulfide), EC 2.5.1.-, 2.5.1.48
   Hydrogen sulfide + O-Succinyl-L-homoserine -> L-Homocysteine + Succinate  (chloroplast)
   Genes: (maker_Scaffold_1860-snap-gene-0.39) or (genemark_Scaffold_366-abinit-gene-0.45) or (maker_Scaffold_501-augustus-gene-0.122)

10. O-Succinyl-L-homoserine succinate-lyase (deaminating;2-oxobutanoate-forming), EC 2.5.1.48, 4.2.99.9, 4.3.1
   H2O + O-Succinyl-L-homoserine -> 2-Oxobutanoate + H+ + Ammonium + Succinate  (chloroplast)
   Genes: maker_Scaffold_1860-snap-gene-0.39